SRR22360824_bin.10 (ParkinsonLab/Chicken_microbiome): guanosine deoxyribonucleotides de novo biosynthesis I
Organism: an organism or community that the file does not name
12 reactions and 1 gene.

reaction | equation | compartment | EC | gene rule | PMID
ATP:2'-deoxy-5-hydroxymethylcytidine-5'-diphosphate phosphotransferase | ATP + 2'-Deoxy-5-hydroxymethylcytidine-5'-diphosphate ⇌ ADP + 2'-Deoxy-5-hydroxymethylcytidine-5'-triphosphate | cytosol | 2.7.4.6 | k141_207491_2352_2978 | -
ATP:UDP phosphotransferase | ATP + UDP ⇌ ADP + UTP | cytosol | 2.7.4.6 | k141_207491_2352_2978 | -
ATP:GDP phosphotransferase | ATP + GDP ⇌ ADP + GTP | cytosol | 2.7.4.6 | k141_207491_2352_2978 | -
ATP:nucleoside-diphosphate phosphotransferase | ATP + NDP ⇌ ADP + NTP | cytosol | 2.7.4.6 | k141_207491_2352_2978 | -
ATP:CDP phosphotransferase | ATP + CDP ⇌ ADP + CTP | cytosol | 2.7.4.6 | k141_207491_2352_2978 | -
ATP:IDP phosphotransferase | ATP + IDP ⇌ ADP + ITP | cytosol | 2.7.4.6 | k141_207491_2352_2978 | -
ATP:dADP phosphotransferase | ATP + dADP ⇌ ADP + dATP | cytosol | 2.7.4.6 | k141_207491_2352_2978 | -
ATP:dGDP phosphotransferase | ATP + dGDP ⇌ ADP + dGTP | cytosol | 2.7.4.6 | k141_207491_2352_2978 | -
ATP:dTDP phosphotransferase | ATP + dTDP ⇌ ADP + TTP | cytosol | 2.7.4.6 | k141_207491_2352_2978 | -
ATP:dCDP phosphotransferase | ATP + dCDP ⇌ ADP + dCTP | cytosol | 2.7.4.6 | k141_207491_2352_2978 | -
ATP:dUDP phosphotransferase | ATP + dUDP ⇌ ADP + dUTP | cytosol | 2.7.4.6 | k141_207491_2352_2978 | -
ATP:dIDP phosphotransferase | ATP + dIDP ⇌ ADP + dITP | cytosol | 2.7.4.6 | k141_207491_2352_2978 | -